Urea cycle in Streptococcus agalactiae MRI Z1 202
Subsystem of AGORA2 Streptococcus agalactiae MRI Z1 202, a genome-scale metabolic model of Streptococcus agalactiae MRI Z1 202, version 2.01. It holds 5 reactions and 5 genes.

- L-Glutamate 5-semialdehyde => 1-Pyrroline-5-carboxylate + H2O + H+ in the cytosol. L-Glutamate 5-Semialdehyde Dehydratase (Spontaneous), no gene assigned.
- L-arginine + Glycine <=> guanidinoacetic acid + Ornithine in the cytosol. Glycine Amidinotransferase, Cytosolic (EC 2.1.4.1), encoded by fsa [WP_000873297.1] or SAG0115_RS0106540 or SAG0115_RS0108020.
- Carbamoyl phosphate + Ornithine <=> L-citrulline + H+ + phosphate in the cytosol. ornithine carbamoyltransferase (EC 2.1.3.3), encoded by 1154839.3.908_21.peg or 1154839.3.947_21.peg.
- H+ + Ornithine => CO2 + Putrescine in the cytosol. Ornithine Decarboxylase (EC 4.1.1.17), no gene assigned.
- S-Adenosylmethioninamine + Putrescine => 5-Methylthioadenosine + H+ + Spermidine in the cytosol. Spermidine Synthase (EC 2.5.1.16), no gene assigned.